gapseq_com (YunliEricHsieh/IMIC): 2,4,6-trichlorophenol degradation
Organism: an organism or community that the file does not name
3 reactions and 2 genes.
The model file names no subsystems; reactions are grouped by the subsystem or pathway that their identifiers have in BiGG, VMH, KEGG or MetaCyc, so a group may be only a fragment of its pathway.

1. 3-oxoadipate:NAD+ oxidoreductase (MNXR107871_c8)
   H+-c0 + NADH-c0 + Maleylacetate-c0 -> 3-Oxoadipate-c0 + NAD-c0  (c 8)
   Genes: HLX50_19445

2. 3-oxoadipate:NADP+ oxidoreductase (MNXR107872_c8)
   H+-c0 + Maleylacetate-c0 + NADPH-c0 -> NADP-c0 + 3-Oxoadipate-c0  (c 8)

3. maleylacetate reductase (MNXR112661_c8)
   H+-c0 + NADH-c0 + 5-Methylmaleylacetate-c0 -> 2-Methyl-3-oxoadipate-c0 + NAD-c0  (c 8)
   Genes: HLX50_20120